Pathway: Biotin metabolism - Wolbachia endosymbiont of Aedes aegypti
KEGG pathway weg00780
Organism: Wolbachia endosymbiont of Aedes aegypti (Prokaryotes > Bacteria > Alphaproteobacteria > Wolbachia)
Derived from the reference map by orthology, which does not show that the pathway is active here.
Class: Metabolism > Metabolism of cofactors and vitamins

Pimeloyl-ACP biosynthesis, BioC-BioH pathway, malonyl-ACP => pimeloyl-ACP (module M00572, partly present):
1) Malonyl-[acyl-carrier protein] => Malonyl-[acp] methyl ester. Reaction R09543. No gene is listed for this step.
2) Malonyl-[acp] methyl ester => 3-Ketoglutaryl-[acp] methyl ester. Malonyl-[acp] methyl ester + Malonyl-[acyl-carrier protein] <=> 3-Ketoglutaryl-[acp] methyl ester + CO2 + Acyl-carrier protein (R10115, EC 2.3.1.179). Catalysed by 3-oxoacyl-[acyl-carrier-protein] synthase II: fabF (L0Z57_05915).
3) 3-Ketoglutaryl-[acp] methyl ester => 3-Hydroxyglutaryl-[acp] methyl ester. 3-Ketoglutaryl-[acp] methyl ester + NADPH + H+ <=> 3-Hydroxyglutaryl-[acp] methyl ester + NADP+ (R10116, EC 1.1.1.100). Catalysed by 3-oxoacyl-[acyl-carrier protein] reductase: fabG (L0Z57_03220).
4) 3-Hydroxyglutaryl-[acp] methyl ester => Enoylglutaryl-[acp] methyl ester. 3-Hydroxyglutaryl-[acp] methyl ester <=> Enoylglutaryl-[acp] methyl ester + H2O (R10117, EC 4.2.1.59). Catalysed by 3-hydroxyacyl-[acyl-carrier-protein] dehydratase: fabZ (L0Z57_05380).
5) Enoylglutaryl-[acp] methyl ester => Glutaryl-[acp] methyl ester. Enoylglutaryl-[acp] methyl ester + NADPH + H+ <=> Glutaryl-[acp] methyl ester + NADP+ (R10118, EC 1.3.1.10). Catalysed by enoyl-[acyl-carrier protein] reductase I: L0Z57_00405.
6) Glutaryl-[acp] methyl ester => 3-Ketopimeloyl-[acp] methyl ester. Glutaryl-[acp] methyl ester + Malonyl-[acyl-carrier protein] <=> 3-Ketopimeloyl-[acp] methyl ester + CO2 + Acyl-carrier protein (R10119, EC 2.3.1.179). Catalysed by 3-oxoacyl-[acyl-carrier-protein] synthase II: fabF.
7) 3-Ketopimeloyl-[acp] methyl ester => 3-Hydroxypimeloyl-[acp] methyl ester. 3-Ketopimeloyl-[acp] methyl ester + NADPH + H+ <=> 3-Hydroxypimeloyl-[acp] methyl ester + NADP+ (R10120, EC 1.1.1.100). Catalysed by 3-oxoacyl-[acyl-carrier protein] reductase: fabG.
8) 3-Hydroxypimeloyl-[acp] methyl ester => Enoylpimeloyl-[acp] methyl ester. 3-Hydroxypimeloyl-[acp] methyl ester <=> Enoylpimeloyl-[acp] methyl ester + H2O (R10121, EC 4.2.1.59). Catalysed by 3-hydroxyacyl-[acyl-carrier-protein] dehydratase: fabZ.
9) Enoylpimeloyl-[acp] methyl ester => Pimeloyl-[acyl-carrier protein] methyl ester. Enoylpimeloyl-[acp] methyl ester + NADPH + H+ <=> Pimeloyl-[acyl-carrier protein] methyl ester + NADP+ (R10122, EC 1.3.1.10). Catalysed by enoyl-[acyl-carrier protein] reductase I: L0Z57_00405.
10) Pimeloyl-[acyl-carrier protein] methyl ester => Pimeloyl-[acyl-carrier protein]. Reaction R09725. No gene is listed for this step.

Further reactions:
Biotin => Biotinyl-5'-AMP. ATP + Biotin <=> Diphosphate + Biotinyl-5'-AMP (R01074, EC 6.3.4.15). Catalysed by BirA family transcriptional regulator, biotin operon repressor / biotin---[acetyl-CoA-carboxylase] ligase: L0Z57_04800.
Biotinyl-5'-AMP => Holo-[carboxylase]. Biotinyl-5'-AMP + Apo-[carboxylase] <=> AMP + Holo-[carboxylase] (R05145, EC 6.3.4.15). Catalysed by BirA family transcriptional regulator, biotin operon repressor / biotin---[acetyl-CoA-carboxylase] ligase: L0Z57_04800.
